One subsystem of AGORA2 Bacillus cereus HuA4 10, a genome-scale metabolic model of Bacillus cereus HuA4 10, version 2.01: 4 reactions and 24 genes.

- 7alpha,12alpha-Dihydroxy-3-oxochol-4-enoate <-> H2O + 12alpha-Hydroxy-3-oxochola-4,6-dienoate in the cytosol. 7alpha,12alpha-dihydroxy-3-oxochol-4-enoate hydro-lyase, encoded by WP_002034740.1.
- Glycodeoxycholic Acid + H2O -> deoxycholic acid + Glycine + H+ in the extracellular space. Glycodeoxycholate hydrolysis by bile salt hydrolase (EC 3.5.1.24), encoded by WP_002150282.1 or WP_002148143.1 or WP_002149378.1 or IGC_RS22770 or IGC_RS04215 or WP_002146254.1 or IGC_RS01625 or WP_033718079.1 or WP_002150862.1 or IGC_RS01795 or IGC_RS16260 or WP_002144855.1 or WP_002151164.1 or WP_033718157.1 or WP_002146292.1 or WP_002145344.1 or IGC_RS11890 or IGC_RS09745 or IGC_RS22680 or IGC_RS24345 or IGC_RS25225.
- 3alpha,7alpha,12alpha,24-Tetrahydroxy-5beta-cholestanoyl-CoA + NAD+ <-> 3alpha,7alpha,12alpha-trihydroxy-24-oxo-5beta-cholestan-26-oyl-CoA(4-) + H+ + NADH in the cytosol. rxn03289, encoded by WP_002145031.1 or IGC_RS02570.
- H2O + Taurodeoxycholic acid -> deoxycholic acid + Taurine in the extracellular space. Taurodeoxycholate hydrolysis by bile salt hydrolase (EC 3.5.1.24), encoded by IGC_RS11890 or WP_002145344.1 or WP_002151164.1 or WP_002146292.1 or WP_033718157.1 or IGC_RS25225 or IGC_RS24345 or IGC_RS09745 or IGC_RS22680 or WP_002148143.1 or WP_002149378.1 or WP_002150282.1 or WP_002144855.1 or IGC_RS16260 or IGC_RS01795 or WP_002150862.1 or WP_033718079.1 or WP_002146254.1 or IGC_RS04215 or IGC_RS01625 or IGC_RS22770.

Genes: WP_002034740.1, WP_002150282.1, WP_002148143.1, WP_002149378.1, IGC_RS22770, IGC_RS04215, WP_002146254.1, IGC_RS01625, WP_033718079.1, WP_002150862.1, IGC_RS01795, IGC_RS16260, WP_002144855.1, WP_002151164.1, WP_033718157.1, WP_002146292.1, WP_002145344.1, IGC_RS11890, IGC_RS09745, IGC_RS22680, IGC_RS24345, IGC_RS25225, WP_002145031.1, IGC_RS02570

Subsystem: Bile acid metabolism